Model Exported from COBRA Toolbox (duartetorreserick/Genome-scale_metabolic_reconstruction): Glycolysis / Gluconeogenesis
Organism: an organism or community that the file does not name
8 reactions and 27 genes.
The model file names no subsystems; reactions are grouped by the subsystem or pathway that their identifiers have in BiGG, VMH, KEGG or MetaCyc, so a group may be only a fragment of its pathway.

- alpha-D-glucose 6-phosphate <=> beta-D-glucose 6-phosphate in the cytosol. alpha-D-Glucose 6-phosphate ketol-isomerase (EC 5.1.3.15), encoded by G_PHVUL.010G163100 or G_PHVUL.003G143300 or G_PHVUL.009G238300 or G_PHVUL.004G005300 or G_PHVUL.006G109800 or G_PHVUL.002G295500 or G_PHVUL.002G031900 or G_PHVUL.002G162300.
- H+ + NADPH + 3-phospho-D-glyceroyl-phosphate => phosphate + NADP+ + D-glyceraldehyde 3-phosphate in the cytosol. 1.2.1.13-RXN, encoded by G_PHVUL.009G006600 or G_PHVUL.001G098100.
- H2O + NADP+ + D-glyceraldehyde 3-phosphate => 2 H+ + NADPH + 3-phospho-D-glycerate in the cytosol. 1.2.1.9-RXN, encoded by G_PHVUL.003G157200 or G_PHVUL.001G045700.
- 2-phospho-D-glycerate <=> 3-phospho-D-glycerate in the cytosol. 3PGAREARR-RXN (EC 5.4.2.12), encoded by G_PHVUL.008G021600 or G_PHVUL.008G077900.
- 2-phospho-D-glycerate <=> H2O + phosphoenolpyruvate in the cytosol. 2PGADEHYDRAT-RXN (EC 4.2.1.11), encoded by G_PHVUL.009G191100 or G_PHVUL.008G283801 or G_PHVUL.004G127500 or G_PHVUL.001G186100.
- GTP + oxaloacetate <=> CO2 + GDP + phosphoenolpyruvate in the cytosol. 4.1.1.32-RXN, encoded by G_PHVUL.003G285900 or G_PHVUL.002G139200 or G_PHVUL.002G317100.
- H+ + pyruvate + thiamine diphosphate => CO2 + 2-(alpha-hydroxyethyl)thiamine diphosphate in the cytosol. pyruvate:thiamin diphosphate acetaldehydetransferase, encoded by G_PHVUL.010G119600 or G_PHVUL.003G056300 or G_PHVUL.009G257800 or G_PHVUL.008G000800 or G_PHVUL.006G165600 or G_PHVUL.002G077600.
- 2-(alpha-hydroxyethyl)thiamine diphosphate + a [pyruvate dehydrogenase E2 protein] N6-lipoyl-L-lysine => thiamine diphosphate + a [pyruvate dehydrogenase E2 protein] N6-S-acetyldihydrolipoyl-L-lysine in the cytosol. 2-(alpha-hydroxyethyl)-TPP:[dihydrolipoyllysine-residue acetyltransferase]-lipoyllysine acetyltransferase, encoded by G_PHVUL.010G119600 or G_PHVUL.003G056300 or G_PHVUL.009G257800 or G_PHVUL.008G000800 or G_PHVUL.006G165600 or G_PHVUL.002G077600.

Genes: G_PHVUL.003G157200, G_PHVUL.001G045700, G_PHVUL.010G119600, G_PHVUL.003G056300, G_PHVUL.009G257800, G_PHVUL.008G000800, G_PHVUL.006G165600, G_PHVUL.002G077600, G_PHVUL.010G163100, G_PHVUL.003G143300, G_PHVUL.009G238300, G_PHVUL.004G005300, G_PHVUL.006G109800, G_PHVUL.002G295500, G_PHVUL.002G031900, G_PHVUL.002G162300, G_PHVUL.009G006600, G_PHVUL.001G098100, G_PHVUL.008G021600, G_PHVUL.008G077900, G_PHVUL.009G191100, G_PHVUL.008G283801, G_PHVUL.004G127500, G_PHVUL.001G186100, G_PHVUL.003G285900, G_PHVUL.002G139200, G_PHVUL.002G317100